Organism: Rattus norvegicus
Category: Metabolic

Reactions
1. NADH + Dihydroxyacetone phosphate + Hydrogen Ion => NAD + Glycerol 3-phosphate; catalyst: Glycerol-3-phosphate dehydrogenase [NAD(+)], cytoplasmic (Gpd1l)
2. Pentadecanoyl-CoA + Glycerol 3-phosphate => Coenzyme A + LPA(15:0/0:0); catalyst: Glycerol-3-phosphate acyltransferase 2, mitochondrial (Gpat2)
3. Transport: LPA(15:0/0:0) [Mitochondrial Outer Membrane] => LPA(15:0/0:0) [Endoplasmic Reticulum Membrane]
4. LPA(15:0/0:0) + Stearidonoyl-CoA => Coenzyme A + PA(15:0/18:4(6Z,9Z,12Z,15Z)); catalyst: 1-acylglycerol-3-phosphate O-acyltransferase 1
5. Water + PA(15:0/18:4(6Z,9Z,12Z,15Z)) => DG(15:0/18:4(6Z,9Z,12Z,15Z)/0:0) + Phosphate; catalyst: Lipin 2
6. DG(15:0/18:4(6Z,9Z,12Z,15Z)/0:0) + Adrenoyl-CoA => Coenzyme A + TG(15:0/18:4(6Z,9Z,12Z,15Z)/22:4(7Z,10Z,13Z,16Z)); catalyst: Diacylglycerol O-acyltransferase (Dgat1)

Linked pathways
Glycolysis via Dihydroxyacetone phosphate

Proteins
Glycerol-3-phosphate dehydrogenase [NAD(+)] (Gpd1l, D3ZAP9); Glycerol-3-phosphate acyltransferase 2, mitochondrial (Gpat2, D3ZI76); 1-acylglycerol-3-phosphate O-acyltransferase 1; Lipin 2; Diacylglycerol O-acyltransferase 1 (Dgat1, Q9ERM3)

Metabolites
Adrenoyl-CoA; Coenzyme A; DG(15:0/18:4(6Z,9Z,12Z,15Z)/0:0); Dihydroxyacetone phosphate; Glycerol 3-phosphate; Hydrogen Ion; LPA(15:0/0:0); NAD; NADH; PA(15:0/18:4(6Z,9Z,12Z,15Z)); Pentadecanoyl-CoA; Phosphate; Stearidonoyl-CoA; TG(15:0/18:4(6Z,9Z,12Z,15Z)/22:4(7Z,10Z,13Z,16Z)); Water

Description
A triglyceride (TG, triacylglycerol, TAG, or triacylglyceride) is an ester derived from glycerol and three fatty acids. Triglycerides are the main constituents of body fat in humans and other animals, as well as vegetable fat. They are also present in the blood to enable the bidirectional transference of adipose fat and blood glucose from the liver, and are a major component of human skin oils (Wikipedia). De novo biosynthesis of triglycerides is also known as the phosphatidic acid pathway, and it is mainly associated with the liver and adipose tissue. All membrane-localized enzymes are coloured dark green in the image. First, dihydroxyacetone phosphate (or glycerone phosphate) from glycolysis is used by the cytosolic enzyme glycerol-3-phosphate dehydrogenase [NAD(+)] to synthesize sn-glycerol 3-phosphate. Second, the mitochondrial outer membrane enzyme glycerol-3-phosphate acyltransferase esterifies an acyl-group to the sn-1 position of sn-glycerol 3-phosphate to form 1-acyl-sn-glycerol 3-phosphate (lysophosphatidic acid or LPA). The next three steps are localized to the endoplasmic reticulum membrane. The enzyme 1-acyl-sn-glycerol-3-phosphate acyltransferase converts LPA into phosphatidic acid (1,2-diacyl-sn-glycerol 3-phosphate) by esterifying an acyl-group to the sn-2 position of the glycerol backbone. Next, magnesium-dependent phosphatidate phosphatase catalyzes the conversion of phosphatidic acid into diacylglycerol. Last, the enzyme diacylglycerol O-acyltransferase synthesizes triacylglycerol from diacylglycerol and a fatty acyl-CoA.

Pathway: De Novo Triacylglycerol Biosynthesis TG(15:0/18:4(6Z,9Z,12Z,15Z)/22:4(7Z,10Z,13Z,16Z)) (SMP0088975, PW089994)